triacylglycerol degradation in Phytophthora infestans
Subsystem of 16bestgem Phytophthora infestans, a genome-scale metabolic model of Phytophthora infestans. It holds 3 reactions and 51 genes.

1. GA 56 (TRIACYLGLYCEROL-LIPASE-RXN)
   a triacyl-sn-glycerol + H2O => a 1,2-diacyl-sn-glycerol + a fatty acid + H+  (cytosol)
   Genes: (PITG_21995T0 and PITG_02766T0 and PITG_03002T0 and PITG_19790T0) or (PITG_01272T0 and PITG_01275T0 and PITG_01186T0 and PITG_01423T0 and PITG_01274T0) or (PITG_05413T0 and PITG_05414T0 and PITG_17811T0 and PITG_05419T0 and PITG_05415T0) or (PITG_09954T0) or (PITG_01386T0 and PITG_22626T0) or (PITG_12316T0) or (PITG_01860T0) or (PITG_05490T0 and PITG_05507T0) or (PITG_18070T0) or (PITG_05491T0) or (PITG_05669T0) or (PITG_10850T0) or (PITG_10312T0) or (PITG_05507T0 and PITG_05490T0 and PITG_05491T0) or (PITG_10622T0) or (PITG_06460T0) or (PITG_06459T0) or (PITG_11789T0)

2. RXN-1602
   a 1,2-diacyl-sn-glycerol + H2O => a 2-acylglycerol + a fatty acid + H+  (cytosol)
   Genes: (PITG_10850T0) or (PITG_14206T0 and PITG_14194T0)

3. acylglycerol lipase (RXN-7952)
   a 2-acylglycerol + H2O => glycerol + a fatty acid + H+  (cytosol)
   Genes: (PITG_00220T0) or (PITG_03477T0) or (PITG_22527T0) or (PITG_17325T0) or (PITG_18857T0 and PITG_17741T0 and PITG_18854T0 and PITG_15394T0 and PITG_15466T0 and PITG_21282T0) or (PITG_15077T0 and PITG_15072T0) or (PITG_18608T0) or (PITG_10423T0) or (PITG_00394T0 and PITG_00393T0 and PITG_00392T0) or (PITG_11573T0) or (PITG_10850T0) or (PITG_18857T0 and PITG_17741T0 and PITG_18854T0 and PITG_15466T0) or (PITG_15394T0 and PITG_21282T0) or (PITG_14206T0 and PITG_14194T0) or (PITG_10422T0)